# De Novo Triacylglycerol Biosynthesis TG(i-21:0/a-15:0/13:0) (PW166331)

Organism: Bos taurus
Category: Metabolic
Propagated by homology from PW042020

## Summary
A triglyceride (TG, triacylglycerol, TAG, or triacylglyceride) is an ester derived from glycerol and three fatty acids. Triglycerides are the main constituents of body fat in humans and other animals, as well as vegetable fat. They are also present in the blood to enable the bidirectional transference of adipose fat and blood glucose from the liver, and are a major component of human skin oils. (Wikipedia) De novo biosynthesis of triglycerides is also known as the phosphatidic acid pathway, and it is mainly associated with the liver and adipose tissue. All membrane-localized enzymes are coloured dark green in the image. First, dihydroxyacetone phosphate (or glycerone phosphate) from glycolysis is used by the cytosolic enzyme glycerol-3-phosphate dehydrogenase [NAD(+)] to synthesize sn-glycerol 3-phosphate. Second, the mitochondrial outer membrane enzyme glycerol-3-phosphate acyltransferase esterifies an acyl-group to the sn-1 position of sn-glycerol 3-phosphate to form 1-acyl-sn-glycerol 3-phosphate (lysophosphatidic acid or LPA). The next three steps are localized to the endoplasmic reticulum membrane. The enzyme 1-acyl-sn-glycerol-3-phosphate acyltransferase converts LPA into phosphatidic acid (1,2-diacyl-sn-glycerol 3-phosphate) by esterifying an acyl-group to the sn-2 position of the glycerol backbone. Next, magnesium-dependent phosphatidate phosphatase catalyzes the conversion of phosphatidic acid into diacylglycerol. Last, the enzyme diacylglycerol O-acyltransferase synthesizes triacylglycerol from diacylglycerol and a fatty acyl-CoA.

## Proteins
Glycerol-3-phosphate dehydrogenase [NAD(+)], cytoplasmic (GPD1, Q5EA88)

## Metabolites
Anteisopentadecanoyl-CoA; Coenzyme A; DG(i-21:0/a-15:0/0:0); Dihydroxyacetone phosphate; Glycerol 3-phosphate; Hydrogen Ion; Isoheneicosanoyl-CoA; LysoPA(i-21:0/0:0); NAD; NADH; PA(i-21:0/a-15:0); Phosphate; TG(i-21:0/a-15:0/13:0); Tridecanoyl-CoA; Water

## Reactions among these elements
1. Dihydroxyacetone phosphate + NADH => Glycerol 3-phosphate + NAD; enzyme: Glycerol-3-phosphate dehydrogenase [NAD(+)], cytoplasmic (GPD1)
2. Isoheneicosanoyl-CoA + Glycerol 3-phosphate => Coenzyme A + LysoPA(i-21:0/0:0); enzyme: Glycerol-3-phosphate acyltransferase (GNPAT)
3. LysoPA(i-21:0/0:0) + Anteisopentadecanoyl-CoA => Coenzyme A + PA(i-21:0/a-15:0); enzyme: 1-Acyl-sn-glycerol-3-phosphate acyltransferase (AGPAT1)
4. PA(i-21:0/a-15:0) + Water => DG(i-21:0/a-15:0/0:0) + Phosphate; enzyme: Phosphatidate phosphatase
5. DG(i-21:0/a-15:0/0:0) + Tridecanoyl-CoA => TG(i-21:0/a-15:0/13:0) + Coenzyme A; enzyme: Diacylglycerol O-acyltransferase